Pentose phosphate pathway in Clostridium sporogenes ATCC 15579
Subsystem of AGORA 1.03 Clostridium sporogenes ATCC 15579, a genome-scale metabolic model of Clostridium sporogenes ATCC 15579. It holds 12 reactions and 14 genes.

reaction | equation | compartment | EC | gene rule | PMID
DRBK: Deoxyribokinase | ATP + 2-deoxy-D-ribose -> 2-deoxy-D-ribose 5-phosphate(2-) + ADP + H+ | cytosol | 2.7.1.15 | 6666666.58973.peg.3291 or 6666666.58973.peg.3177 | -
DRPAr: 2-Deoxy-D-ribose-5-phosphate acetaldehyde-lyase | 2-deoxy-D-ribose 5-phosphate(2-) <-> acetaldehyde + Glyceraldehyde 3-phosphate | cytosol | - | 6666666.58973.peg.3292 | -
EDA_R: 2-dehydro-3-deoxy-D-gluconate-6-phosphate | 2-Dehydro-3-deoxy-D-gluconate 6-phosphate <-> Glyceraldehyde 3-phosphate + pyruvate | cytosol | - | 6666666.58973.peg.598 | -
TALA: Transaldolase | Glyceraldehyde 3-phosphate + Sedoheptulose 7-phosphate <-> D-Erythrose 4-phosphate + D-Fructose 6-phosphate | cytosol | 2.2.1.2 | 6666666.58973.peg.140 or 6666666.58973.peg.2722 or 6666666.58973.peg.3608 | -
FBA3: Sedoheptulose 1,7-bisphosphate D-glyceraldehyde-3-phosphate-lyase | Sedoheptulose 1,7-bisphosphate <-> Dihydroxyacetone phosphate + D-Erythrose 4-phosphate | cytosol | 4.1.2, 4.1.2.13 | 6666666.58973.peg.725 | -
TKT2: Transketolase | D-Erythrose 4-phosphate + D-xylulose 5-phosphate(2-) <-> D-Fructose 6-phosphate + Glyceraldehyde 3-phosphate | cytosol | 2.2.1.1 | 6666666.58973.peg.162 and 6666666.58973.peg.163 | -
TKT1: Transketolase | alpha-D-Ribose 5-phosphate + D-xylulose 5-phosphate(2-) <-> Glyceraldehyde 3-phosphate + Sedoheptulose 7-phosphate | cytosol | 2.2.1.1 | 6666666.58973.peg.162 and 6666666.58973.peg.163 | -
PFK_3: ATPSedoheptulose 7-phosphate 1-phosphotransferase | ATP + Sedoheptulose 7-phosphate -> ADP + H+ + Sedoheptulose 1,7-bisphosphate | cytosol | 2.7.1, 2.7.1.11 | 6666666.58973.peg.185 | -
RBK: Ribokinase | ATP + D-ribose -> ADP + H+ + alpha-D-Ribose 5-phosphate | cytosol | 2.7.1.15 | 6666666.58973.peg.3291 or 6666666.58973.peg.3177 | -
PRPPS: Phosphoribosylpyrophosphate Synthetase | ATP + alpha-D-Ribose 5-phosphate <-> AMP + H+ + 5-Phospho-alpha-D-ribose 1-diphosphate | cytosol | 2.7.6.1 | 6666666.58973.peg.987 | -
RPI: Ribose-5-Phosphate Isomerase | alpha-D-Ribose 5-phosphate <-> D-ribulose 5-phosphate(2-) | cytosol | 5.3.1.6 | 6666666.58973.peg.773 | -
RPE: Ribulose 5-Phosphate 3-Epimerase | D-ribulose 5-phosphate(2-) <-> D-xylulose 5-phosphate(2-) | cytosol | 5.1.3.1 | 6666666.58973.peg.2421 | -

Genes: 6666666.58973.peg.3291, 6666666.58973.peg.3177, 6666666.58973.peg.3292, 6666666.58973.peg.598, 6666666.58973.peg.725, 6666666.58973.peg.185, 6666666.58973.peg.987, 6666666.58973.peg.2421, 6666666.58973.peg.773, 6666666.58973.peg.140, 6666666.58973.peg.2722, 6666666.58973.peg.3608, 6666666.58973.peg.162, 6666666.58973.peg.163